Folate Metabolism in Actinomyces cardiffensis F0333
Subsystem of EMBL GEMs Actinomyces cardiffensis F0333, a genome-scale metabolic model of Actinomyces cardiffensis F0333. It holds 8 reactions and 4 genes.
The model file names no subsystems; reactions are grouped by the subsystem or pathway that their identifiers have in BiGG, VMH, KEGG or MetaCyc, so a group may be only a fragment of its pathway.

reaction | equation | compartment | EC | gene rule | PMID
Folate reductase | Nicotinamide adenine dinucleotide phosphate - reduced + Folate -> 7,8-Dihydrofolate + Nicotinamide adenine dinucleotide phosphate | cytosol | 1.5.1.3 | FFA61_RS06030 | -
Glycolaldehyde dehydrogenase | Glycolaldehyde + H2O + Nicotinamide adenine dinucleotide -> Glycolate + 2 H+ + Nicotinamide adenine dinucleotide - reduced | cytosol | 1.2.1.21 | - | -
Methylenetetrahydrofolate dehydrogenase (NADP) | 5,10-Methylenetetrahydrofolate + Nicotinamide adenine dinucleotide phosphate <-> 5,10-Methenyltetrahydrofolate + Nicotinamide adenine dinucleotide phosphate - reduced | cytosol | 1.5.1.5 | FFA61_RS01990 | -
Methenyltetrahydrofolate cyclohydrolase | H2O + 5,10-Methenyltetrahydrofolate <-> 10-Formyltetrahydrofolate + H+ | cytosol | 3.5.4.9 | FFA61_RS01990 | -
Formyltetrahydrofolate deformylase | 10-Formyltetrahydrofolate + H2O -> Formate + H+ + 5,6,7,8-Tetrahydrofolate | cytosol | 3.5.1.10 | purU | -
Methylenetetrahydrofolate dehydrogenase  NAD | 5,10-Methylenetetrahydrofolate + Nicotinamide adenine dinucleotide -> 5,10-Methenyltetrahydrofolate + Nicotinamide adenine dinucleotide - reduced | cytosol | 1.5.1.15 | FFA61_RS01990 | -
5,10-methylenetetrahydrofolate reductase (NADH) | 2 H+ + 5,10-Methylenetetrahydrofolate + Nicotinamide adenine dinucleotide - reduced -> 5-Methyltetrahydrofolate + Nicotinamide adenine dinucleotide | cytosol | 1.5.1.20 | FFA61_RS05250 | -
5 10 methylenetetrahydrofolatereductase  NADPH | 2 H+ + 5,10-Methylenetetrahydrofolate + Nicotinamide adenine dinucleotide phosphate - reduced -> 5-Methyltetrahydrofolate + Nicotinamide adenine dinucleotide phosphate | cytosol | 1.5.1.20 | FFA61_RS05250 | -

Genes: FFA61_RS06030, purU, FFA61_RS01990, FFA61_RS05250